# Metabolic pathways - Glaesserella parasuis SH03 (part 3 of 6)
KEGG pathway hpas01100
Organism: Glaesserella parasuis SH03 (Prokaryotes > Bacteria > other Gammaproteobacteria > Glaesserella)
Derived from the reference map by orthology, which does not show that the pathway is active here.

Leucine biosynthesis, 2-oxoisovalerate => 2-oxoisocaproate (module M00432, complete in this genome)
2) alpha-Isopropylmalate => (2R,3S)-3-Isopropylmalate. alpha-Isopropylmalate <=> 2-Isopropylmaleate + H2O (R03968, EC 4.2.1.33). Catalysed by 3-isopropylmalate/(R)-2-methylmalate dehydratase large subunit: JL26_04340; 3-isopropylmalate/(R)-2-methylmalate dehydratase small subunit: leuD (JL26_04345). Then: (2R,3S)-3-Isopropylmalate <=> 2-Isopropylmaleate + H2O (R04001, EC 4.2.1.33). Catalysed by 3-isopropylmalate/(R)-2-methylmalate dehydratase large subunit: JL26_04340; 3-isopropylmalate/(R)-2-methylmalate dehydratase small subunit: leuD.
3) (2R,3S)-3-Isopropylmalate <=> 4-Methyl-2-oxopentanoate. (2R,3S)-3-Isopropylmalate + NAD+ <=> (2S)-2-Isopropyl-3-oxosuccinate + NADH + H+ (R04426, EC 1.1.1.85). Catalysed by 3-isopropylmalate dehydrogenase: JL26_05965. Then: 4-Methyl-2-oxopentanoate + CO2 <=> (2S)-2-Isopropyl-3-oxosuccinate (R01652). Non-enzymatic.

Fatty acid biosynthesis, initiation (module M00082, complete in this genome)
1) Acetyl-CoA <=> Malonyl-CoA. ATP + Acetyl-CoA + HCO3- <=> ADP + Orthophosphate + Malonyl-CoA (R00742, EC 6.4.1.2). Catalysed by acetyl-CoA carboxylase, biotin carboxylase subunit: JL26_10935; acetyl-CoA carboxylase carboxyl transferase subunit alpha: JL26_07495; acetyl-CoA carboxylase carboxyl transferase subunit beta: JL26_03935; acetyl-CoA carboxylase biotin carboxyl carrier protein: JL26_10930.
2) Malonyl-CoA <=> Malonyl-[acyl-carrier protein]. Malonyl-CoA + Acyl-carrier protein <=> CoA + Malonyl-[acyl-carrier protein] (R01626, EC 2.3.1.39). Catalysed by [acyl-carrier-protein] S-malonyltransferase: JL26_00815.
3) From the substrate of step 1: Acetyl-CoA <=> Acetyl-[acyl-carrier protein]. Reaction R01624. No gene is listed for this step.
4) Acetyl-[acyl-carrier protein] + Malonyl-[acyl-carrier protein] <=> Acetoacetyl-[acp]. Reaction R04355 (JL26_06835), as in step 1 of module M00083.
- Alternative to steps 3-4: Acetyl-CoA + Malonyl-[acyl-carrier protein] <=> Acetoacetyl-[acp]. Acetyl-CoA + Malonyl-[acyl-carrier protein] <=> Acetoacetyl-[acp] + CoA + CO2 (R10707, EC 2.3.1.180). Catalysed by 3-oxoacyl-[acyl-carrier-protein] synthase III: JL26_08870.

Glycogen biosynthesis, glucose-1P => glycogen/starch (module M00854, complete in this genome)
1) D-Glucose 1-phosphate <=> UDP-glucose. UTP + D-Glucose 1-phosphate <=> Diphosphate + UDP-glucose (R00289, EC 2.7.7.9). Catalysed by UTP--glucose-1-phosphate uridylyltransferase: JL26_03545.
2) UDP-glucose <=> Amylose. Reaction R00292. No gene is listed for this step.
3) From the substrate of step 1: D-Glucose 1-phosphate <=> ADP-glucose. ATP + D-Glucose 1-phosphate <=> Diphosphate + ADP-glucose (R00948, EC 2.7.7.27). Catalysed by glucose-1-phosphate adenylyltransferase: glgC (JL26_04590).
4) ADP-glucose <=> Amylose. ADP-glucose + Amylose <=> ADP + Amylose (R02421, EC 2.4.1.21). Catalysed by starch synthase: glgA (JL26_04585).
5) Amylose <=> Starch (R02110, EC 2.4.1.18). Catalysed by 1,4-alpha-glucan branching enzyme: JL26_04605.

Lipoic acid biosynthesis, plants and bacteria, octanoyl-ACP => dihydrolipoyl-E2/H (module M00881, complete in this genome)
1) Octanoyl-[acp] <=> [Lipoyl-carrier protein E2]-N6-octanoyl-L-lysine. Octanoyl-[acp] + Lipoyl-carrier protein E2 <=> [Lipoyl-carrier protein E2]-N6-octanoyl-L-lysine + Acyl-carrier protein (R12427, EC 2.3.1.181). Catalysed by lipoyl(octanoyl) transferase: JL26_11205.
2) [Lipoyl-carrier protein E2]-N6-octanoyl-L-lysine <=> Enzyme N6-(dihydrolipoyl)lysine. [Lipoyl-carrier protein E2]-N6-octanoyl-L-lysine + [Fe-S] cluster scaffold protein carrying a [4Fe-4S]2+ cluster + 2 S-Adenosyl-L-methionine + 2 Reduced [2Fe-2S] ferredoxin + 8 H+ <=> Enzyme N6-(dihydrolipoyl)lysine + [Fe-S] cluster scaffold protein + 2 Hydrogen sulfide + 4 Fe2+ + 2 L-Methionine + 2 5'-Deoxyadenosine + 2 Oxidized [2Fe-2S] ferredoxin (R12423, EC 2.8.1.8). Catalysed by lipoyl synthase: JL26_11210.
3) From the substrate of step 1: Octanoyl-[acp] <=> [Glycine cleavage system H]-N6-octanoyl-L-lysine. Octanoyl-[acp] + Glycine cleavage system H <=> [Glycine cleavage system H]-N6-octanoyl-L-lysine + Acyl-carrier protein (R12428, EC 2.3.1.181). Catalysed by lipoyl(octanoyl) transferase: JL26_11205.
4) [Glycine cleavage system H]-N6-octanoyl-L-lysine <=> Dihydrolipoylprotein. [Glycine cleavage system H]-N6-octanoyl-L-lysine + [Fe-S] cluster scaffold protein carrying a [4Fe-4S]2+ cluster + 2 S-Adenosyl-L-methionine + 2 Reduced [2Fe-2S] ferredoxin + 8 H+ <=> Dihydrolipoylprotein + [Fe-S] cluster scaffold protein + 2 Hydrogen sulfide + 4 Fe2+ + 2 L-Methionine + 2 5'-Deoxyadenosine + 2 Oxidized [2Fe-2S] ferredoxin (R12424, EC 2.8.1.8). Catalysed by lipoyl synthase: JL26_11210.

UDP-L-FucNAc biosynthesis, UDP-GlcNAc => UDP-L-FucNAc (module M00923, complete in this genome)
1) UDP-N-acetyl-alpha-D-glucosamine <=> UDP-2-acetamido-2,6-dideoxy-beta-L-arabino-hexos-4-ulose. UDP-N-acetyl-alpha-D-glucosamine <=> UDP-2-acetamido-2,6-dideoxy-beta-L-arabino-hexos-4-ulose + H2O (R09697, EC 4.2.1.115). Catalysed by UDP-N-acetylglucosamine 4,6-dehydratase: JL26_05875.
2) UDP-2-acetamido-2,6-dideoxy-beta-L-arabino-hexos-4-ulose <=> UDP-2-acetamido-2,6-dideoxy-beta-L-lyxo-4-hexulose (R12553, EC 1.1.1.367). Catalysed by UDP-2-acetamido-2,6-beta-L-arabino-hexul-4-ose reductase: JL26_05870.
3) UDP-2-acetamido-2,6-dideoxy-beta-L-lyxo-4-hexulose <=> UDP-2-acetamido-2,6-dideoxy-beta-L-talose. UDP-2-acetamido-2,6-dideoxy-beta-L-lyxo-4-hexulose + NADPH + H+ <=> UDP-2-acetamido-2,6-dideoxy-beta-L-talose + NADP+ (R12552, EC 1.1.1.367). Catalysed by UDP-2-acetamido-2,6-beta-L-arabino-hexul-4-ose reductase: JL26_05870.
4) UDP-2-acetamido-2,6-dideoxy-beta-L-talose <=> UDP-N-acetyl-beta-L-fucosamine (R10676, EC 5.1.3.28). Catalysed by UDP-N-acetyl-L-fucosamine synthase: JL26_05865.

Serine biosynthesis, glycerate-3P => serine (module M00020, complete in this genome)
1) 3-Phospho-D-glycerate <=> 3-Phosphonooxypyruvate. 3-Phospho-D-glycerate + NAD+ <=> 3-Phosphonooxypyruvate + NADH + H+ (R01513, EC 1.1.1.95). Catalysed by D-3-phosphoglycerate dehydrogenase / 2-oxoglutarate reductase: JL26_00680.
2) 3-Phosphonooxypyruvate <=> O-Phospho-L-serine. O-Phospho-L-serine + 2-Oxoglutarate <=> 3-Phosphonooxypyruvate + L-Glutamate (R04173, EC 2.6.1.52). Catalysed by phosphoserine aminotransferase: JL26_04295.
3) O-Phospho-L-serine <=> L-Serine. O-Phospho-L-serine + H2O <=> L-Serine + Orthophosphate (R00582, EC 3.1.3.3). Catalysed by phosphoserine phosphatase: JL26_00440.

Proline biosynthesis, glutamate => proline (module M00015, complete in this genome)
1) L-Glutamate <=> L-Glutamyl 5-phosphate. ATP + L-Glutamate <=> ADP + L-Glutamyl 5-phosphate (R00239, EC 2.7.2.11). Catalysed by glutamate 5-kinase: JL26_02735.
2) L-Glutamyl 5-phosphate <=> L-Glutamate 5-semialdehyde. L-Glutamate 5-semialdehyde + Orthophosphate + NADP+ <=> L-Glutamyl 5-phosphate + NADPH + H+ (R03313, EC 1.2.1.41). Catalysed by glutamate-5-semialdehyde dehydrogenase: JL26_07165.
3) L-Glutamate 5-semialdehyde <=> (S)-1-Pyrroline-5-carboxylate. L-Glutamate 5-semialdehyde <=> (S)-1-Pyrroline-5-carboxylate + H2O (R03314). Non-enzymatic.
4) (S)-1-Pyrroline-5-carboxylate <=> L-Proline. L-Proline + NADP+ <=> (S)-1-Pyrroline-5-carboxylate + NADPH + H+ (R01251, EC 1.5.1.2). Catalysed by pyrroline-5-carboxylate reductase: JL26_02105.

Phosphatidylethanolamine (PE) biosynthesis, PA => PS => PE (module M00093, complete in this genome)
1) Phosphatidate <=> CDP-diacylglycerol. CTP + Phosphatidate <=> Diphosphate + CDP-diacylglycerol (R01799, EC 2.7.7.41). Catalysed by phosphatidate cytidylyltransferase: JL26_11045.
2) CDP-diacylglycerol <=> Phosphatidylserine. CDP-diacylglycerol + L-Serine <=> CMP + Phosphatidylserine (R01800, EC 2.7.8.8). Catalysed by CDP-diacylglycerol---serine O-phosphatidyltransferase: pssA (JL26_01420).
3) Phosphatidylserine <=> Phosphatidylethanolamine. Phosphatidylserine <=> Phosphatidylethanolamine + CO2 (R02055, EC 4.1.1.65). Catalysed by phosphatidylserine decarboxylase: JL26_11345.

Arginine biosynthesis, ornithine => arginine (module M00844, complete in this genome)
1) Carbamoyl phosphate + L-Ornithine <=> L-Citrulline. Carbamoyl phosphate + L-Ornithine <=> Orthophosphate + L-Citrulline (R01398, EC 2.1.3.3). Catalysed by ornithine carbamoyltransferase: JL26_04140.
2) L-Citrulline + L-Aspartate <=> N-(L-Arginino)succinate. ATP + L-Citrulline + L-Aspartate <=> AMP + Diphosphate + N-(L-Arginino)succinate (R01954, EC 6.3.4.5). Catalysed by argininosuccinate synthase: JL26_01700.
3) N-(L-Arginino)succinate <=> L-Arginine + Fumarate. N-(L-Arginino)succinate <=> Fumarate + L-Arginine (R01086, EC 4.3.2.1). Catalysed by argininosuccinate lyase: JL26_02135.

Cysteine biosynthesis, serine => cysteine (module M00021, complete in this genome)
1) L-Serine <=> O-Acetyl-L-serine. L-Serine + Acetyl-CoA <=> O-Acetyl-L-serine + CoA (R00586, EC 2.3.1.30). Catalysed by serine O-acetyltransferase: JL26_09250.
2) O-Acetyl-L-serine + Hydrogen sulfide <=> L-Cysteine. O-Acetyl-L-serine + Hydrogen sulfide <=> L-Cysteine + Acetate (R00897, EC 2.5.1.47). Catalysed by cysteine synthase: JL26_07325.

Phosphate acetyltransferase-acetate kinase pathway, acetyl-CoA => acetate (module M00579, complete in this genome)
1) Acetyl-CoA <=> Acetyl phosphate. Acetyl-CoA + Orthophosphate <=> CoA + Acetyl phosphate (R00230, EC 2.3.1.8). Catalysed by phosphate acetyltransferase: JL26_03970.
2) Acetyl phosphate <=> Acetate. ATP + Acetate <=> ADP + Acetyl phosphate (R00315, EC 2.7.2.1). Catalysed by acetate kinase: JL26_03975.

Proline degradation, proline => glutamate (module M00970, complete in this genome)
1) L-Proline <=> (S)-1-Pyrroline-5-carboxylate. L-Proline + Quinone <=> (S)-1-Pyrroline-5-carboxylate + Hydroquinone (R01253, EC 1.5.5.2). Catalysed by RHH-type transcriptional regulator, proline utilization regulon repressor / proline dehydrogenase / delta 1-pyrroline-5-carboxylate dehydrogenase: JL26_07365.
2) (S)-1-Pyrroline-5-carboxylate <=> L-Glutamate 5-semialdehyde. L-Glutamate 5-semialdehyde <=> (S)-1-Pyrroline-5-carboxylate + H2O (R03314). Non-enzymatic.
3) L-Glutamate 5-semialdehyde <=> L-Glutamate. L-Glutamate 5-semialdehyde + NADP+ + H2O <=> L-Glutamate + NADPH + H+ (R13148, EC 1.2.1.88). Catalysed by RHH-type transcriptional regulator, proline utilization regulon repressor / proline dehydrogenase / delta 1-pyrroline-5-carboxylate dehydrogenase: JL26_07365.

UDP-ManNAcA biosynthesis, UDP-GlcNAc => UDP-ManNAcA (module M01014, complete in this genome)
1) UDP-N-acetyl-alpha-D-glucosamine <=> UDP-N-acetyl-D-mannosamine (R00420, EC 5.1.3.14). Catalysed by UDP-N-acetylglucosamine 2-epimerase (non-hydrolysing): JL26_10320.
2) UDP-N-acetyl-D-mannosamine <=> UDP-N-acetyl-D-mannosaminouronate. UDP-N-acetyl-D-mannosamine + 2 NAD+ + H2O <=> UDP-N-acetyl-D-mannosaminouronate + 2 NADH + 2 H+ (R03317, EC 1.1.1.336). Catalysed by UDP-N-acetyl-D-mannosaminuronic acid dehydrogenase: JL26_10325.

beta-Oxidation (module M00087, partly present)
1) Palmitoyl-CoA <=> trans-Hexadec-2-enoyl-CoA. Reaction R01279. No gene is listed for this step.
2) trans-Hexadec-2-enoyl-CoA <=> (S)-3-Hydroxyhexadecanoyl-CoA. (S)-3-Hydroxyhexadecanoyl-CoA <=> trans-Hexadec-2-enoyl-CoA + H2O (R04738, EC 4.2.1.17). Catalysed by 3-hydroxyacyl-CoA dehydrogenase / enoyl-CoA hydratase / 3-hydroxybutyryl-CoA epimerase: JL26_02770.
3) (S)-3-Hydroxyhexadecanoyl-CoA <=> 3-Oxopalmitoyl-CoA. (S)-3-Hydroxyhexadecanoyl-CoA + NAD+ <=> 3-Oxopalmitoyl-CoA + NADH + H+ (R04737, EC 1.1.1.35). Catalysed by 3-hydroxyacyl-CoA dehydrogenase / enoyl-CoA hydratase / 3-hydroxybutyryl-CoA epimerase: JL26_02770.
4) 3-Oxopalmitoyl-CoA <=> Tetradecanoyl-CoA + Acetyl-CoA. Tetradecanoyl-CoA + Acetyl-CoA <=> CoA + 3-Oxopalmitoyl-CoA (R03991, EC 2.3.1.16). Catalysed by acetyl-CoA acyltransferase: JL26_02765.
5) Tetradecanoyl-CoA <=> trans-Tetradec-2-enoyl-CoA. Reaction R03990. No gene is listed for this step.
6) trans-Tetradec-2-enoyl-CoA <=> (S)-3-Hydroxytetradecanoyl-CoA. (S)-3-Hydroxytetradecanoyl-CoA <=> trans-Tetradec-2-enoyl-CoA + H2O (R04740, EC 4.2.1.17). Catalysed by 3-hydroxyacyl-CoA dehydrogenase / enoyl-CoA hydratase / 3-hydroxybutyryl-CoA epimerase: JL26_02770.
7) (S)-3-Hydroxytetradecanoyl-CoA <=> 3-Oxotetradecanoyl-CoA. (S)-3-Hydroxytetradecanoyl-CoA + NAD+ <=> 3-Oxotetradecanoyl-CoA + NADH (R04739, EC 1.1.1.35). Catalysed by 3-hydroxyacyl-CoA dehydrogenase / enoyl-CoA hydratase / 3-hydroxybutyryl-CoA epimerase: JL26_02770.
8) 3-Oxotetradecanoyl-CoA <=> Lauroyl-CoA + Acetyl-CoA. Lauroyl-CoA + Acetyl-CoA <=> CoA + 3-Oxotetradecanoyl-CoA (R03858, EC 2.3.1.16). Catalysed by acetyl-CoA acyltransferase: JL26_02765.
9) Lauroyl-CoA <=> 2-trans-Dodecenoyl-CoA. Reaction R03857. No gene is listed for this step.
10) 2-trans-Dodecenoyl-CoA <=> (S)-3-Hydroxydodecanoyl-CoA. (S)-3-Hydroxydodecanoyl-CoA <=> 2-trans-Dodecenoyl-CoA + H2O (R04170, EC 4.2.1.17). Catalysed by 3-hydroxyacyl-CoA dehydrogenase / enoyl-CoA hydratase / 3-hydroxybutyryl-CoA epimerase: JL26_02770.
11) (S)-3-Hydroxydodecanoyl-CoA <=> 3-Oxododecanoyl-CoA. (S)-3-Hydroxydodecanoyl-CoA + NAD+ <=> 3-Oxododecanoyl-CoA + NADH + H+ (R04741, EC 1.1.1.35). Catalysed by 3-hydroxyacyl-CoA dehydrogenase / enoyl-CoA hydratase / 3-hydroxybutyryl-CoA epimerase: JL26_02770.
12) 3-Oxododecanoyl-CoA <=> Decanoyl-CoA + Acetyl-CoA. Decanoyl-CoA + Acetyl-CoA <=> CoA + 3-Oxododecanoyl-CoA (R04742, EC 2.3.1.16). Catalysed by acetyl-CoA acyltransferase: JL26_02765.
13) Decanoyl-CoA <=> trans-Dec-2-enoyl-CoA. Reaction R04754. No gene is listed for this step.
14) trans-Dec-2-enoyl-CoA <=> (S)-Hydroxydecanoyl-CoA. (S)-Hydroxydecanoyl-CoA <=> trans-Dec-2-enoyl-CoA + H2O (R04744, EC 4.2.1.17). Catalysed by 3-hydroxyacyl-CoA dehydrogenase / enoyl-CoA hydratase / 3-hydroxybutyryl-CoA epimerase: JL26_02770.
15) (S)-Hydroxydecanoyl-CoA <=> 3-Oxodecanoyl-CoA. Reaction R04743. No gene is listed for this step.
16) 3-Oxodecanoyl-CoA <=> Octanoyl-CoA + Acetyl-CoA. Octanoyl-CoA + Acetyl-CoA <=> CoA + 3-Oxodecanoyl-CoA (R03778, EC 2.3.1.16). Catalysed by acetyl-CoA acyltransferase: JL26_02765.
17) Octanoyl-CoA <=> trans-Oct-2-enoyl-CoA. Reaction R03777. No gene is listed for this step.
18) trans-Oct-2-enoyl-CoA <=> (S)-3-Hydroxyoctanoyl-CoA. (S)-3-Hydroxyoctanoyl-CoA <=> trans-Oct-2-enoyl-CoA + H2O (R04746, EC 4.2.1.17). Catalysed by 3-hydroxyacyl-CoA dehydrogenase / enoyl-CoA hydratase / 3-hydroxybutyryl-CoA epimerase: JL26_02770.
19) (S)-3-Hydroxyoctanoyl-CoA <=> 3-Oxooctanoyl-CoA. (S)-3-Hydroxyoctanoyl-CoA + NAD+ <=> 3-Oxooctanoyl-CoA + NADH + H+ (R04745, EC 1.1.1.35). Catalysed by 3-hydroxyacyl-CoA dehydrogenase / enoyl-CoA hydratase / 3-hydroxybutyryl-CoA epimerase: JL26_02770.
20) 3-Oxooctanoyl-CoA <=> Hexanoyl-CoA + Acetyl-CoA. Hexanoyl-CoA + Acetyl-CoA <=> CoA + 3-Oxooctanoyl-CoA (R04747, EC 2.3.1.16). Catalysed by acetyl-CoA acyltransferase: JL26_02765.
21) Hexanoyl-CoA <=> trans-Hex-2-enoyl-CoA. Reaction R04751. No gene is listed for this step.
22) trans-Hex-2-enoyl-CoA <=> (S)-Hydroxyhexanoyl-CoA. (S)-Hydroxyhexanoyl-CoA <=> trans-Hex-2-enoyl-CoA + H2O (R04749, EC 4.2.1.17). Catalysed by 3-hydroxyacyl-CoA dehydrogenase / enoyl-CoA hydratase / 3-hydroxybutyryl-CoA epimerase: JL26_02770.
23) (S)-Hydroxyhexanoyl-CoA <=> 3-Oxohexanoyl-CoA. (S)-Hydroxyhexanoyl-CoA + NAD+ <=> 3-Oxohexanoyl-CoA + NADH + H+ (R04748, EC 1.1.1.35). Catalysed by 3-hydroxyacyl-CoA dehydrogenase / enoyl-CoA hydratase / 3-hydroxybutyryl-CoA epimerase: JL26_02770.
24) 3-Oxohexanoyl-CoA <=> Butanoyl-CoA + Acetyl-CoA. Acetyl-CoA + Butanoyl-CoA <=> CoA + 3-Oxohexanoyl-CoA (R01177, EC 2.3.1.16). Catalysed by acetyl-CoA acyltransferase: JL26_02765.
25) Butanoyl-CoA <=> Crotonoyl-CoA. Reaction R01175. No gene is listed for this step.
26) Crotonoyl-CoA <=> (S)-3-Hydroxybutanoyl-CoA. (S)-3-Hydroxybutanoyl-CoA <=> Crotonoyl-CoA + H2O (R03026, EC 4.2.1.17). Catalysed by 3-hydroxyacyl-CoA dehydrogenase / enoyl-CoA hydratase / 3-hydroxybutyryl-CoA epimerase: JL26_02770.
27) (S)-3-Hydroxybutanoyl-CoA <=> Acetoacetyl-CoA. (S)-3-Hydroxybutanoyl-CoA + NAD+ <=> Acetoacetyl-CoA + NADH + H+ (R01975, EC 1.1.1.35). Catalysed by 3-hydroxyacyl-CoA dehydrogenase / enoyl-CoA hydratase / 3-hydroxybutyryl-CoA epimerase: JL26_02770.
28) Acetoacetyl-CoA <=> Acetyl-CoA. 2 Acetyl-CoA <=> CoA + Acetoacetyl-CoA (R00238, EC 2.3.1.16). Catalysed by acetyl-CoA acyltransferase: JL26_02765.

Glycolysis (Embden-Meyerhof pathway), glucose => pyruvate (module M00001, partly present)
1) alpha-D-Glucose <=> alpha-D-Glucose 6-phosphate. Reaction R01786 or R02189 or R09085. No gene is listed for this step.
2) alpha-D-Glucose 6-phosphate <=> D-Fructose 6-phosphate. Reaction R13199 (JL26_11495), as in step 9 of module M00004.
3) D-Fructose 6-phosphate <=> D-Fructose 1,6-bisphosphate. ATP + D-Fructose 6-phosphate <=> ADP + D-Fructose 1,6-bisphosphate (R00756, EC 2.7.1.11). Catalysed by 6-phosphofructokinase 1: JL26_06680.
4) D-Fructose 1,6-bisphosphate <=> Glycerone phosphate + D-Glyceraldehyde 3-phosphate. Reaction R01068 (JL26_06945), as in step 7 of module M00003.
5) Glycerone phosphate <=> D-Glyceraldehyde 3-phosphate. Reaction R01015 (JL26_10215), as in step 6 of module M00003.
6) D-Glyceraldehyde 3-phosphate <=> 3-Phospho-D-glyceroyl phosphate. Reaction R01061 (JL26_06115), as in step 5 of module M00003.
7) 3-Phospho-D-glyceroyl phosphate <=> 3-Phospho-D-glycerate. Reaction R01512 (JL26_06950), as in step 4 of module M00003.
8) 3-Phospho-D-glycerate <=> 2-Phospho-D-glycerate. Reaction R01518 (gpmA), as in step 3 of module M00003.
9) 2-Phospho-D-glycerate <=> Phosphoenolpyruvate. Reaction R00658 (eno), as in step 2 of module M00003.
10) Phosphoenolpyruvate <=> Pyruvate. ATP + Pyruvate <=> ADP + Phosphoenolpyruvate (R00200, EC 2.7.1.40). Catalysed by pyruvate kinase: JL26_06710.

Lysine biosynthesis, succinyl-DAP pathway, aspartate => lysine (module M00016, partly present)
1) L-Aspartate <=> 4-Phospho-L-aspartate. Reaction R00480 (thrA), as in step 1 of module M00017.
2) 4-Phospho-L-aspartate <=> L-Aspartate 4-semialdehyde. Reaction R02291 (JL26_01650), as in step 2 of module M00017.
3) L-Aspartate 4-semialdehyde <=> (2S,4S)-4-Hydroxy-2,3,4,5-tetrahydrodipicolinate. L-Aspartate 4-semialdehyde + Pyruvate <=> (2S,4S)-4-Hydroxy-2,3,4,5-tetrahydrodipicolinate + H2O (R10147, EC 4.3.3.7). Catalysed by 4-hydroxy-tetrahydrodipicolinate synthase: JL26_04675.
4) (2S,4S)-4-Hydroxy-2,3,4,5-tetrahydrodipicolinate <=> 2,3,4,5-Tetrahydrodipicolinate. 2,3,4,5-Tetrahydrodipicolinate + NAD+ + H2O <=> (2S,4S)-4-Hydroxy-2,3,4,5-tetrahydrodipicolinate + NADH + H+ (R04198, EC 1.17.1.8). Catalysed by 4-hydroxy-tetrahydrodipicolinate reductase: JL26_06250. Alternatively: 2,3,4,5-Tetrahydrodipicolinate + NADP+ + H2O <=> (2S,4S)-4-Hydroxy-2,3,4,5-tetrahydrodipicolinate + NADPH + H+ (R04199, EC 1.17.1.8). Catalysed by 4-hydroxy-tetrahydrodipicolinate reductase: JL26_06250.
5) 2,3,4,5-Tetrahydrodipicolinate <=> N-Succinyl-2-L-amino-6-oxoheptanedioate. Succinyl-CoA + 2,3,4,5-Tetrahydrodipicolinate + H2O <=> CoA + N-Succinyl-2-L-amino-6-oxoheptanedioate (R04365, EC 2.3.1.117). Catalysed by 2,3,4,5-tetrahydropyridine-2,6-dicarboxylate N-succinyltransferase: dapD (JL26_10915).
6) N-Succinyl-2-L-amino-6-oxoheptanedioate <=> N-Succinyl-LL-2,6-diaminoheptanedioate. Reaction R04475. No gene is listed for this step.
7) N-Succinyl-LL-2,6-diaminoheptanedioate <=> LL-2,6-Diaminoheptanedioate. N-Succinyl-LL-2,6-diaminoheptanedioate + H2O <=> Succinate + LL-2,6-Diaminoheptanedioate (R02734, EC 3.5.1.18). Catalysed by succinyl-diaminopimelate desuccinylase: JL26_08440.
8) LL-2,6-Diaminoheptanedioate <=> meso-2,6-Diaminoheptanedioate (R02735, EC 5.1.1.7). Catalysed by diaminopimelate epimerase: dapF (JL26_07570).
9) meso-2,6-Diaminoheptanedioate <=> L-Lysine. meso-2,6-Diaminoheptanedioate <=> L-Lysine + CO2 (R00451, EC 4.1.1.20). Catalysed by diaminopimelate decarboxylase: JL26_09460.

Riboflavin biosynthesis, plants and bacteria, GTP => riboflavin/FMN/FAD (module M00125, partly present)
1) GTP <=> 2,5-Diamino-6-(5-phospho-D-ribosylamino)pyrimidin-4(3H)-one. GTP + 4 H2O <=> Formate + 2,5-Diamino-6-(5-phospho-D-ribosylamino)pyrimidin-4(3H)-one + 2 Orthophosphate (R00425, EC 3.5.4.25). Catalysed by 3,4-dihydroxy 2-butanone 4-phosphate synthase / GTP cyclohydrolase II: JL26_00115.
2) 2,5-Diamino-6-(5-phospho-D-ribosylamino)pyrimidin-4(3H)-one <=> 5-Amino-6-(5'-phosphoribosylamino)uracil. 2,5-Diamino-6-(5-phospho-D-ribosylamino)pyrimidin-4(3H)-one + H2O <=> 5-Amino-6-(5'-phosphoribosylamino)uracil + Ammonia (R03459, EC 3.5.4.26). Catalysed by diaminohydroxyphosphoribosylaminopyrimidine deaminase / 5-amino-6-(5-phosphoribosylamino)uracil reductase: JL26_00105.
3) 5-Amino-6-(5'-phosphoribosylamino)uracil <=> 5-Amino-6-(5'-phospho-D-ribitylamino)uracil. 5-Amino-6-(5'-phospho-D-ribitylamino)uracil + NADP+ <=> 5-Amino-6-(5'-phosphoribosylamino)uracil + NADPH + H+ (R03458, EC 1.1.1.193). Catalysed by diaminohydroxyphosphoribosylaminopyrimidine deaminase / 5-amino-6-(5-phosphoribosylamino)uracil reductase: JL26_00105.
4) 5-Amino-6-(5'-phospho-D-ribitylamino)uracil <=> 5-Amino-6-(1-D-ribitylamino)uracil. Reaction R07280. No gene is listed for this step.
5) New starting compound: D-Ribulose 5-phosphate <=> L-3,4-Dihydroxybutan-2-one 4-phosphate. D-Ribulose 5-phosphate <=> L-3,4-Dihydroxybutan-2-one 4-phosphate + Formate (R07281, EC 4.1.99.12). Catalysed by 3,4-dihydroxy 2-butanone 4-phosphate synthase / GTP cyclohydrolase II: JL26_00115.
6) 5-Amino-6-(1-D-ribitylamino)uracil + L-3,4-Dihydroxybutan-2-one 4-phosphate <=> 6,7-Dimethyl-8-(D-ribityl)lumazine. 5-Amino-6-(1-D-ribitylamino)uracil + L-3,4-Dihydroxybutan-2-one 4-phosphate <=> 6,7-Dimethyl-8-(D-ribityl)lumazine + 2 H2O + Orthophosphate (R04457, EC 2.5.1.78). Catalysed by 6,7-dimethyl-8-ribityllumazine synthase: ribH (JL26_00120).
7) 6,7-Dimethyl-8-(D-ribityl)lumazine <=> Riboflavin. 2 6,7-Dimethyl-8-(D-ribityl)lumazine <=> Riboflavin + 5-Amino-6-(1-D-ribitylamino)uracil (R00066, EC 2.5.1.9). Catalysed by riboflavin synthase: JL26_00110.
8) Riboflavin <=> FMN. ATP + Riboflavin <=> ADP + FMN (R00549, EC 2.7.1.26). Catalysed by riboflavin kinase / FMN adenylyltransferase: JL26_01445.
9) FMN <=> FAD. ATP + FMN <=> Diphosphate + FAD (R00161, EC 2.7.7.2). Catalysed by riboflavin kinase / FMN adenylyltransferase: JL26_01445.

C5 isoprenoid biosynthesis, non-mevalonate pathway (module M00096, partly present)
1) D-Glyceraldehyde 3-phosphate + Pyruvate <=> 1-Deoxy-D-xylulose 5-phosphate. Pyruvate + D-Glyceraldehyde 3-phosphate <=> 1-Deoxy-D-xylulose 5-phosphate + CO2 (R05636, EC 2.2.1.7). Catalysed by 1-deoxy-D-xylulose-5-phosphate synthase: JL26_05525.
2) 1-Deoxy-D-xylulose 5-phosphate <=> 2-C-Methyl-D-erythritol 4-phosphate. 2-C-Methyl-D-erythritol 4-phosphate + NADP+ <=> 1-Deoxy-D-xylulose 5-phosphate + NADPH + H+ (R05688, EC 1.1.1.267). Catalysed by 1-deoxy-D-xylulose-5-phosphate reductoisomerase: JL26_02500.
3) 2-C-Methyl-D-erythritol 4-phosphate <=> 4-(Cytidine 5'-diphospho)-2-C-methyl-D-erythritol. 2-C-Methyl-D-erythritol 4-phosphate + CTP <=> 4-(Cytidine 5'-diphospho)-2-C-methyl-D-erythritol + Diphosphate (R05633, EC 2.7.7.60). Catalysed by 2-C-methyl-D-erythritol 4-phosphate cytidylyltransferase: JL26_02570.
4) 4-(Cytidine 5'-diphospho)-2-C-methyl-D-erythritol <=> 2-Phospho-4-(cytidine 5'-diphospho)-2-C-methyl-D-erythritol. 4-(Cytidine 5'-diphospho)-2-C-methyl-D-erythritol + ATP <=> 2-Phospho-4-(cytidine 5'-diphospho)-2-C-methyl-D-erythritol + ADP (R05634, EC 2.7.1.148). Catalysed by 4-diphosphocytidyl-2-C-methyl-D-erythritol kinase: JL26_07730.
5) 2-Phospho-4-(cytidine 5'-diphospho)-2-C-methyl-D-erythritol <=> 2-C-Methyl-D-erythritol 2,4-cyclodiphosphate. 2-Phospho-4-(cytidine 5'-diphospho)-2-C-methyl-D-erythritol <=> 2-C-Methyl-D-erythritol 2,4-cyclodiphosphate + CMP (R05637, EC 4.6.1.12). Catalysed by 2-C-methyl-D-erythritol 2,4-cyclodiphosphate synthase: ispF (JL26_02575).
6) 2-C-Methyl-D-erythritol 2,4-cyclodiphosphate <=> 1-Hydroxy-2-methyl-2-butenyl 4-diphosphate. 2-C-Methyl-D-erythritol 2,4-cyclodiphosphate + 2 Reduced ferredoxin <=> 1-Hydroxy-2-methyl-2-butenyl 4-diphosphate + H2O + 2 Oxidized ferredoxin (R08689, EC 1.17.7.1). Catalysed by (E)-4-hydroxy-3-methylbut-2-enyl-diphosphate synthase: JL26_07005. Alternatively: 1-Hydroxy-2-methyl-2-butenyl 4-diphosphate + H2O + Oxidized flavodoxin <=> 2-C-Methyl-D-erythritol 2,4-cyclodiphosphate + Reduced flavodoxin (R10859, EC 1.17.7.3). Catalysed by (E)-4-hydroxy-3-methylbut-2-enyl-diphosphate synthase: JL26_07005.
7) 1-Hydroxy-2-methyl-2-butenyl 4-diphosphate <=> Isopentenyl diphosphate. 1-Hydroxy-2-methyl-2-butenyl 4-diphosphate + 2 Reduced ferredoxin + 2 H+ <=> Isopentenyl diphosphate + 2 Oxidized ferredoxin + H2O (R05884, EC 1.17.7.4). Catalysed by 4-hydroxy-3-methylbut-2-en-1-yl diphosphate reductase: ispH (JL26_10840).
8) Isopentenyl diphosphate <=> Dimethylallyl diphosphate. Reaction R01123. No gene is listed for this step.

Pimeloyl-ACP biosynthesis, BioC-BioH pathway, malonyl-ACP => pimeloyl-ACP (module M00572, partly present)
1) Malonyl-[acyl-carrier protein] <=> Malonyl-[acp] methyl ester. Reaction R09543. No gene is listed for this step.
2) Malonyl-[acp] methyl ester <=> 3-Ketoglutaryl-[acp] methyl ester. Malonyl-[acp] methyl ester + Malonyl-[acyl-carrier protein] <=> 3-Ketoglutaryl-[acp] methyl ester + CO2 + Acyl-carrier protein (R10115, EC 2.3.1.41). Catalysed by 3-oxoacyl-[acyl-carrier-protein] synthase I: JL26_06835.
3) 3-Ketoglutaryl-[acp] methyl ester <=> 3-Hydroxyglutaryl-[acp] methyl ester. 3-Ketoglutaryl-[acp] methyl ester + NADPH + H+ <=> 3-Hydroxyglutaryl-[acp] methyl ester + NADP+ (R10116, EC 1.1.1.100). Catalysed by 3-oxoacyl-[acyl-carrier protein] reductase: fabG.
4) 3-Hydroxyglutaryl-[acp] methyl ester <=> Enoylglutaryl-[acp] methyl ester. 3-Hydroxyglutaryl-[acp] methyl ester <=> Enoylglutaryl-[acp] methyl ester + H2O (R10117, EC 4.2.1.59). Catalysed by 3-hydroxyacyl-[acyl-carrier-protein] dehydratase: JL26_11020.
5) Enoylglutaryl-[acp] methyl ester <=> Glutaryl-[acp] methyl ester. Enoylglutaryl-[acp] methyl ester + NADPH + H+ <=> Glutaryl-[acp] methyl ester + NADP+ (R10118, EC 1.3.1.10). Catalysed by enoyl-[acyl-carrier protein] reductase I: JL26_03275.
6) Glutaryl-[acp] methyl ester <=> 3-Ketopimeloyl-[acp] methyl ester. Glutaryl-[acp] methyl ester + Malonyl-[acyl-carrier protein] <=> 3-Ketopimeloyl-[acp] methyl ester + CO2 + Acyl-carrier protein (R10119, EC 2.3.1.41). Catalysed by 3-oxoacyl-[acyl-carrier-protein] synthase I: JL26_06835.
7) 3-Ketopimeloyl-[acp] methyl ester <=> 3-Hydroxypimeloyl-[acp] methyl ester. 3-Ketopimeloyl-[acp] methyl ester + NADPH + H+ <=> 3-Hydroxypimeloyl-[acp] methyl ester + NADP+ (R10120, EC 1.1.1.100). Catalysed by 3-oxoacyl-[acyl-carrier protein] reductase: fabG.
8) 3-Hydroxypimeloyl-[acp] methyl ester <=> Enoylpimeloyl-[acp] methyl ester. 3-Hydroxypimeloyl-[acp] methyl ester <=> Enoylpimeloyl-[acp] methyl ester + H2O (R10121, EC 4.2.1.59). Catalysed by 3-hydroxyacyl-[acyl-carrier-protein] dehydratase: JL26_11020.
9) Enoylpimeloyl-[acp] methyl ester <=> Pimeloyl-[acyl-carrier protein] methyl ester. Enoylpimeloyl-[acp] methyl ester + NADPH + H+ <=> Pimeloyl-[acyl-carrier protein] methyl ester + NADP+ (R10122, EC 1.3.1.10). Catalysed by enoyl-[acyl-carrier protein] reductase I: JL26_03275.
10) Pimeloyl-[acyl-carrier protein] methyl ester <=> Pimeloyl-[acyl-carrier protein]. Reaction R09725. No gene is listed for this step.

Formaldehyde assimilation, serine pathway (module M00346, partly present)
1) Glycine <=> L-Serine. 5,10-Methylenetetrahydrofolate + Glycine + H2O <=> Tetrahydrofolate + L-Serine (R00945, EC 2.1.2.1). Catalysed by glycine hydroxymethyltransferase: glyA (JL26_04135).
2) L-Serine <=> Hydroxypyruvate. Reaction R00588. No gene is listed for this step.
3) Hydroxypyruvate <=> D-Glycerate. D-Glycerate + NAD+ <=> Hydroxypyruvate + NADH + H+ (R01388, EC 1.1.1.29). Catalysed by glycerate dehydrogenase: JL26_02360.
4) D-Glycerate <=> 2-Phospho-D-glycerate. Reaction R08572. No gene is listed for this step.
5) 2-Phospho-D-glycerate <=> Phosphoenolpyruvate. Reaction R00658 (eno), as in step 2 of module M00003.
6) Phosphoenolpyruvate <=> Oxaloacetate. Orthophosphate + Oxaloacetate <=> H2O + Phosphoenolpyruvate + CO2 (R00345, EC 4.1.1.31). Catalysed by phosphoenolpyruvate carboxylase: JL26_04245.
7) Oxaloacetate <=> (S)-Malate. Reaction R00342 (JL26_01755), as in step 10 of module M00009.
8) (S)-Malate <=> L-Malyl-CoA. Reaction R01256. No gene is listed for this step.
